Water-water cycle in an organism or community that the file does not name (part 36 of 47)
Subsystem of Model Exported from COBRA Toolbox (emilpaulitz/PCM), a genome-scale metabolic model of an organism or community that the file does not name. It holds 1231 reactions and 67 genes.

964. photosystem II (PSII_h_EXP_677), EC 1.10.3.9
   2 H2O, water [chloroplast] + 4 H+, proton [chloroplast] + 4 Photon [chloroplast] + 2 Plastoquinone-9 [chloroplast] + 0.0101535 prot_G00236 [chloroplast] + 0.00851752 prot_G00247 [chloroplast] + 0.0043989 prot_G00294 [chloroplast] + 0.00585607 prot_G00357 [chloroplast] + 0.00411388 prot_G00602 [chloroplast] + 0.00354605 prot_G00645 [chloroplast] + 0.00334461 prot_G00899 [chloroplast] + 0.0105954 prot_G00948 [chloroplast] + 0.00747528 prot_G01087 [chloroplast] + 0.0170967 prot_G01606 [chloroplast] + 0.0266649 prot_G01623 [chloroplast] + 0.0033811 prot_G01673 [chloroplast] + 0.0118793 prot_G01719 [chloroplast] + 0.0144323 prot_P56761 [chloroplast] + 0.00342562 prot_P56779 [chloroplast] + 0.00150243 prot_P56781 [chloroplast] + 0.0025454 prot_P56782 [chloroplast] + 0.00239724 prot_P56790 [chloroplast] + 0.00163125 prot_P60129 [chloroplast] + 0.00139477 prot_P61839 [chloroplast] + 0.00161446 prot_P62095 [chloroplast] + 0.00152104 prot_P62100 [chloroplast] + 0.00138054 prot_P62109 [chloroplast] + 0.00172321 prot_P62113 [chloroplast] -> O2, oxygen [chloroplast] + 4 H+, proton [thylakoidLumen] + 2 Plastoquinol-9 [chloroplast]
   Genes: ATSah_0_CG10560 and ATSah_0_CG11090 and ATSah_0_CG11100 and ATSah_0_CG11620 and ATSah_0_1G15510 and ATSah_0_1G42560 and ATSah_0_1G60130 and ATSah_0_1G70900 and ATSah_0_2G15380 and ATSah_0_2G30860 and ATSah_0_3G30240 and ATSah_0_3G46130 and ATSah_0_4G14820 and AtCg00070 and AtCg00080 and AtCg00220 and AtCg00270 and AtCg00300 and AtCg00550 and AtCg00560 and AtCg00570 and AtCg00580 and AtCg00690 and AtCg00700
   KEGG R09503; MetaNetX MNXR112923

965. photosystem II (PSII_h_EXP_678), EC 1.10.3.9
   2 H2O, water [chloroplast] + 4 H+, proton [chloroplast] + 4 Photon [chloroplast] + 2 Plastoquinone-9 [chloroplast] + 0.0101535 prot_G00236 [chloroplast] + 0.00851752 prot_G00247 [chloroplast] + 0.0043989 prot_G00294 [chloroplast] + 0.00585607 prot_G00357 [chloroplast] + 0.00411388 prot_G00602 [chloroplast] + 0.00354605 prot_G00645 [chloroplast] + 0.00334461 prot_G00899 [chloroplast] + 0.0105954 prot_G00948 [chloroplast] + 0.00747528 prot_G01087 [chloroplast] + 0.0033811 prot_G01591 [chloroplast] + 0.0170967 prot_G01606 [chloroplast] + 0.0118793 prot_G01719 [chloroplast] + 0.0266649 prot_G01737 [chloroplast] + 0.0144323 prot_P56761 [chloroplast] + 0.00342562 prot_P56779 [chloroplast] + 0.00150243 prot_P56781 [chloroplast] + 0.0025454 prot_P56782 [chloroplast] + 0.00239724 prot_P56790 [chloroplast] + 0.00163125 prot_P60129 [chloroplast] + 0.00139477 prot_P61839 [chloroplast] + 0.00161446 prot_P62095 [chloroplast] + 0.00152104 prot_P62100 [chloroplast] + 0.00138054 prot_P62109 [chloroplast] + 0.00172321 prot_P62113 [chloroplast] -> O2, oxygen [chloroplast] + 4 H+, proton [thylakoidLumen] + 2 Plastoquinol-9 [chloroplast]
   Genes: ATSah_0_CG10660 and ATSah_0_CG10990 and ATSah_0_CG11090 and ATSah_0_CG11620 and ATSah_0_1G15510 and ATSah_0_1G42560 and ATSah_0_1G60130 and ATSah_0_1G70900 and ATSah_0_2G15380 and ATSah_0_2G30860 and ATSah_0_3G30240 and ATSah_0_3G46130 and ATSah_0_4G14820 and AtCg00070 and AtCg00080 and AtCg00220 and AtCg00270 and AtCg00300 and AtCg00550 and AtCg00560 and AtCg00570 and AtCg00580 and AtCg00690 and AtCg00700
   KEGG R09503; MetaNetX MNXR112923

966. photosystem II (PSII_h_EXP_679), EC 1.10.3.9
   2 H2O, water [chloroplast] + 4 H+, proton [chloroplast] + 4 Photon [chloroplast] + 2 Plastoquinone-9 [chloroplast] + 0.0101535 prot_G00236 [chloroplast] + 0.00851752 prot_G00247 [chloroplast] + 0.0043989 prot_G00294 [chloroplast] + 0.00585607 prot_G00357 [chloroplast] + 0.00411388 prot_G00602 [chloroplast] + 0.00354605 prot_G00645 [chloroplast] + 0.00334461 prot_G00899 [chloroplast] + 0.0105954 prot_G00948 [chloroplast] + 0.00747528 prot_G01087 [chloroplast] + 0.0170967 prot_G01637 [chloroplast] + 0.0033811 prot_G01673 [chloroplast] + 0.0118793 prot_G01719 [chloroplast] + 0.0266649 prot_G01737 [chloroplast] + 0.0144323 prot_P56761 [chloroplast] + 0.00342562 prot_P56779 [chloroplast] + 0.00150243 prot_P56781 [chloroplast] + 0.0025454 prot_P56782 [chloroplast] + 0.00239724 prot_P56790 [chloroplast] + 0.00163125 prot_P60129 [chloroplast] + 0.00139477 prot_P61839 [chloroplast] + 0.00161446 prot_P62095 [chloroplast] + 0.00152104 prot_P62100 [chloroplast] + 0.00138054 prot_P62109 [chloroplast] + 0.00172321 prot_P62113 [chloroplast] -> O2, oxygen [chloroplast] + 4 H+, proton [thylakoidLumen] + 2 Plastoquinol-9 [chloroplast]
   Genes: ATSah_0_CG10660 and ATSah_0_CG10980 and ATSah_0_CG11100 and ATSah_0_CG11620 and ATSah_0_1G15510 and ATSah_0_1G42560 and ATSah_0_1G60130 and ATSah_0_1G70900 and ATSah_0_2G15380 and ATSah_0_2G30860 and ATSah_0_3G30240 and ATSah_0_3G46130 and ATSah_0_4G14820 and AtCg00070 and AtCg00080 and AtCg00220 and AtCg00270 and AtCg00300 and AtCg00550 and AtCg00560 and AtCg00570 and AtCg00580 and AtCg00690 and AtCg00700
   KEGG R09503; MetaNetX MNXR112923

967. photosystem II (PSII_h_EXP_68), EC 1.10.3.9
   2 H2O, water [chloroplast] + 4 H+, proton [chloroplast] + 4 Photon [chloroplast] + 2 Plastoquinone-9 [chloroplast] + 0.0101535 prot_G00236 [chloroplast] + 0.00851752 prot_G00247 [chloroplast] + 0.0043989 prot_G00294 [chloroplast] + 0.00585607 prot_G00357 [chloroplast] + 0.00411388 prot_G00602 [chloroplast] + 0.00354605 prot_G00645 [chloroplast] + 0.00334461 prot_G00899 [chloroplast] + 0.00721216 prot_G00996 [chloroplast] + 0.0106338 prot_G01424 [chloroplast] + 0.0266649 prot_G01623 [chloroplast] + 0.0170967 prot_G01637 [chloroplast] + 0.0118793 prot_G01693 [chloroplast] + 0.0033811 prot_G01701 [chloroplast] + 0.0144323 prot_P56761 [chloroplast] + 0.00342562 prot_P56779 [chloroplast] + 0.00150243 prot_P56781 [chloroplast] + 0.0025454 prot_P56782 [chloroplast] + 0.00239724 prot_P56790 [chloroplast] + 0.00163125 prot_P60129 [chloroplast] + 0.00139477 prot_P61839 [chloroplast] + 0.00161446 prot_P62095 [chloroplast] + 0.00152104 prot_P62100 [chloroplast] + 0.00138054 prot_P62109 [chloroplast] + 0.00172321 prot_P62113 [chloroplast] -> O2, oxygen [chloroplast] + 4 H+, proton [thylakoidLumen] + 2 Plastoquinol-9 [chloroplast]
   Genes: ATSah_0_CG10560 and ATSah_0_CG10890 and ATSah_0_CG10980 and ATSah_0_CG11420 and ATSah_0_1G15510 and ATSah_0_1G42560 and ATSah_0_1G60130 and ATSah_0_1G70900 and ATSah_0_2G15380 and ATSah_0_2G30860 and ATSah_0_3G30240 and ATSah_0_4G29200 and ATSah_0_5G64760 and AtCg00070 and AtCg00080 and AtCg00220 and AtCg00270 and AtCg00300 and AtCg00550 and AtCg00560 and AtCg00570 and AtCg00580 and AtCg00690 and AtCg00700
   KEGG R09503; MetaNetX MNXR112923

968. photosystem II (PSII_h_EXP_680), EC 1.10.3.9
   2 H2O, water [chloroplast] + 4 H+, proton [chloroplast] + 4 Photon [chloroplast] + 2 Plastoquinone-9 [chloroplast] + 0.0101535 prot_G00236 [chloroplast] + 0.00851752 prot_G00247 [chloroplast] + 0.0043989 prot_G00294 [chloroplast] + 0.00585607 prot_G00357 [chloroplast] + 0.00411388 prot_G00602 [chloroplast] + 0.00354605 prot_G00645 [chloroplast] + 0.00334461 prot_G00899 [chloroplast] + 0.0105954 prot_G00948 [chloroplast] + 0.00747528 prot_G01087 [chloroplast] + 0.0033811 prot_G01591 [chloroplast] + 0.0170967 prot_G01606 [chloroplast] + 0.0118793 prot_G01719 [chloroplast] + 0.0266649 prot_G01722 [chloroplast] + 0.0144323 prot_P56761 [chloroplast] + 0.00342562 prot_P56779 [chloroplast] + 0.00150243 prot_P56781 [chloroplast] + 0.0025454 prot_P56782 [chloroplast] + 0.00239724 prot_P56790 [chloroplast] + 0.00163125 prot_P60129 [chloroplast] + 0.00139477 prot_P61839 [chloroplast] + 0.00161446 prot_P62095 [chloroplast] + 0.00152104 prot_P62100 [chloroplast] + 0.00138054 prot_P62109 [chloroplast] + 0.00172321 prot_P62113 [chloroplast] -> O2, oxygen [chloroplast] + 4 H+, proton [thylakoidLumen] + 2 Plastoquinol-9 [chloroplast]
   Genes: ATSah_0_CG10620 and ATSah_0_CG10990 and ATSah_0_CG11090 and ATSah_0_CG11620 and ATSah_0_1G15510 and ATSah_0_1G42560 and ATSah_0_1G60130 and ATSah_0_1G70900 and ATSah_0_2G15380 and ATSah_0_2G30860 and ATSah_0_3G30240 and ATSah_0_3G46130 and ATSah_0_4G14820 and AtCg00070 and AtCg00080 and AtCg00220 and AtCg00270 and AtCg00300 and AtCg00550 and AtCg00560 and AtCg00570 and AtCg00580 and AtCg00690 and AtCg00700
   KEGG R09503; MetaNetX MNXR112923

969. photosystem II (PSII_h_EXP_681), EC 1.10.3.9
   2 H2O, water [chloroplast] + 4 H+, proton [chloroplast] + 4 Photon [chloroplast] + 2 Plastoquinone-9 [chloroplast] + 0.0101535 prot_G00236 [chloroplast] + 0.00851752 prot_G00247 [chloroplast] + 0.0043989 prot_G00294 [chloroplast] + 0.00585607 prot_G00357 [chloroplast] + 0.00411388 prot_G00602 [chloroplast] + 0.00354605 prot_G00645 [chloroplast] + 0.00334461 prot_G00899 [chloroplast] + 0.0105954 prot_G00948 [chloroplast] + 0.00747528 prot_G01087 [chloroplast] + 0.0170967 prot_G01637 [chloroplast] + 0.0033811 prot_G01673 [chloroplast] + 0.0118793 prot_G01719 [chloroplast] + 0.0266649 prot_G01722 [chloroplast] + 0.0144323 prot_P56761 [chloroplast] + 0.00342562 prot_P56779 [chloroplast] + 0.00150243 prot_P56781 [chloroplast] + 0.0025454 prot_P56782 [chloroplast] + 0.00239724 prot_P56790 [chloroplast] + 0.00163125 prot_P60129 [chloroplast] + 0.00139477 prot_P61839 [chloroplast] + 0.00161446 prot_P62095 [chloroplast] + 0.00152104 prot_P62100 [chloroplast] + 0.00138054 prot_P62109 [chloroplast] + 0.00172321 prot_P62113 [chloroplast] -> O2, oxygen [chloroplast] + 4 H+, proton [thylakoidLumen] + 2 Plastoquinol-9 [chloroplast]
   Genes: ATSah_0_CG10620 and ATSah_0_CG10980 and ATSah_0_CG11100 and ATSah_0_CG11620 and ATSah_0_1G15510 and ATSah_0_1G42560 and ATSah_0_1G60130 and ATSah_0_1G70900 and ATSah_0_2G15380 and ATSah_0_2G30860 and ATSah_0_3G30240 and ATSah_0_3G46130 and ATSah_0_4G14820 and AtCg00070 and AtCg00080 and AtCg00220 and AtCg00270 and AtCg00300 and AtCg00550 and AtCg00560 and AtCg00570 and AtCg00580 and AtCg00690 and AtCg00700
   KEGG R09503; MetaNetX MNXR112923

970. photosystem II (PSII_h_EXP_682), EC 1.10.3.9
   2 H2O, water [chloroplast] + 4 H+, proton [chloroplast] + 4 Photon [chloroplast] + 2 Plastoquinone-9 [chloroplast] + 0.0101535 prot_G00236 [chloroplast] + 0.00851752 prot_G00247 [chloroplast] + 0.0043989 prot_G00294 [chloroplast] + 0.00585607 prot_G00357 [chloroplast] + 0.00411388 prot_G00602 [chloroplast] + 0.00354605 prot_G00645 [chloroplast] + 0.00334461 prot_G00899 [chloroplast] + 0.0105954 prot_G00948 [chloroplast] + 0.00747528 prot_G01087 [chloroplast] + 0.0266649 prot_G01579 [chloroplast] + 0.0170967 prot_G01606 [chloroplast] + 0.0033811 prot_G01673 [chloroplast] + 0.0118793 prot_G01719 [chloroplast] + 0.0144323 prot_P56761 [chloroplast] + 0.00342562 prot_P56779 [chloroplast] + 0.00150243 prot_P56781 [chloroplast] + 0.0025454 prot_P56782 [chloroplast] + 0.00239724 prot_P56790 [chloroplast] + 0.00163125 prot_P60129 [chloroplast] + 0.00139477 prot_P61839 [chloroplast] + 0.00161446 prot_P62095 [chloroplast] + 0.00152104 prot_P62100 [chloroplast] + 0.00138054 prot_P62109 [chloroplast] + 0.00172321 prot_P62113 [chloroplast] -> O2, oxygen [chloroplast] + 4 H+, proton [thylakoidLumen] + 2 Plastoquinol-9 [chloroplast]
   Genes: ATSah_0_CG10480 and ATSah_0_CG11090 and ATSah_0_CG11100 and ATSah_0_CG11620 and ATSah_0_1G15510 and ATSah_0_1G42560 and ATSah_0_1G60130 and ATSah_0_1G70900 and ATSah_0_2G15380 and ATSah_0_2G30860 and ATSah_0_3G30240 and ATSah_0_3G46130 and ATSah_0_4G14820 and AtCg00070 and AtCg00080 and AtCg00220 and AtCg00270 and AtCg00300 and AtCg00550 and AtCg00560 and AtCg00570 and AtCg00580 and AtCg00690 and AtCg00700
   KEGG R09503; MetaNetX MNXR112923

971. photosystem II (PSII_h_EXP_683), EC 1.10.3.9
   2 H2O, water [chloroplast] + 4 H+, proton [chloroplast] + 4 Photon [chloroplast] + 2 Plastoquinone-9 [chloroplast] + 0.0101535 prot_G00236 [chloroplast] + 0.00851752 prot_G00247 [chloroplast] + 0.0043989 prot_G00294 [chloroplast] + 0.00585607 prot_G00357 [chloroplast] + 0.00411388 prot_G00602 [chloroplast] + 0.00354605 prot_G00645 [chloroplast] + 0.00334461 prot_G00899 [chloroplast] + 0.0105954 prot_G00948 [chloroplast] + 0.00747528 prot_G01087 [chloroplast] + 0.0170967 prot_G01606 [chloroplast] + 0.0033811 prot_G01673 [chloroplast] + 0.0118793 prot_G01693 [chloroplast] + 0.0266649 prot_G01737 [chloroplast] + 0.0144323 prot_P56761 [chloroplast] + 0.00342562 prot_P56779 [chloroplast] + 0.00150243 prot_P56781 [chloroplast] + 0.0025454 prot_P56782 [chloroplast] + 0.00239724 prot_P56790 [chloroplast] + 0.00163125 prot_P60129 [chloroplast] + 0.00139477 prot_P61839 [chloroplast] + 0.00161446 prot_P62095 [chloroplast] + 0.00152104 prot_P62100 [chloroplast] + 0.00138054 prot_P62109 [chloroplast] + 0.00172321 prot_P62113 [chloroplast] -> O2, oxygen [chloroplast] + 4 H+, proton [thylakoidLumen] + 2 Plastoquinol-9 [chloroplast]
   Genes: ATSah_0_CG10660 and ATSah_0_CG11090 and ATSah_0_CG11100 and ATSah_0_CG11420 and ATSah_0_1G15510 and ATSah_0_1G42560 and ATSah_0_1G60130 and ATSah_0_1G70900 and ATSah_0_2G15380 and ATSah_0_2G30860 and ATSah_0_3G30240 and ATSah_0_3G46130 and ATSah_0_4G14820 and AtCg00070 and AtCg00080 and AtCg00220 and AtCg00270 and AtCg00300 and AtCg00550 and AtCg00560 and AtCg00570 and AtCg00580 and AtCg00690 and AtCg00700
   KEGG R09503; MetaNetX MNXR112923

972. photosystem II (PSII_h_EXP_684), EC 1.10.3.9
   2 H2O, water [chloroplast] + 4 H+, proton [chloroplast] + 4 Photon [chloroplast] + 2 Plastoquinone-9 [chloroplast] + 0.0101535 prot_G00236 [chloroplast] + 0.00851752 prot_G00247 [chloroplast] + 0.0043989 prot_G00294 [chloroplast] + 0.00585607 prot_G00357 [chloroplast] + 0.00411388 prot_G00602 [chloroplast] + 0.00354605 prot_G00645 [chloroplast] + 0.00334461 prot_G00899 [chloroplast] + 0.0105954 prot_G00948 [chloroplast] + 0.00747528 prot_G01087 [chloroplast] + 0.0170967 prot_G01606 [chloroplast] + 0.0033811 prot_G01701 [chloroplast] + 0.0118793 prot_G01719 [chloroplast] + 0.0266649 prot_G01737 [chloroplast] + 0.0144323 prot_P56761 [chloroplast] + 0.00342562 prot_P56779 [chloroplast] + 0.00150243 prot_P56781 [chloroplast] + 0.0025454 prot_P56782 [chloroplast] + 0.00239724 prot_P56790 [chloroplast] + 0.00163125 prot_P60129 [chloroplast] + 0.00139477 prot_P61839 [chloroplast] + 0.00161446 prot_P62095 [chloroplast] + 0.00152104 prot_P62100 [chloroplast] + 0.00138054 prot_P62109 [chloroplast] + 0.00172321 prot_P62113 [chloroplast] -> O2, oxygen [chloroplast] + 4 H+, proton [thylakoidLumen] + 2 Plastoquinol-9 [chloroplast]
   Genes: ATSah_0_CG10660 and ATSah_0_CG10890 and ATSah_0_CG11090 and ATSah_0_CG11620 and ATSah_0_1G15510 and ATSah_0_1G42560 and ATSah_0_1G60130 and ATSah_0_1G70900 and ATSah_0_2G15380 and ATSah_0_2G30860 and ATSah_0_3G30240 and ATSah_0_3G46130 and ATSah_0_4G14820 and AtCg00070 and AtCg00080 and AtCg00220 and AtCg00270 and AtCg00300 and AtCg00550 and AtCg00560 and AtCg00570 and AtCg00580 and AtCg00690 and AtCg00700
   KEGG R09503; MetaNetX MNXR112923

973. photosystem II (PSII_h_EXP_685), EC 1.10.3.9
   2 H2O, water [chloroplast] + 4 H+, proton [chloroplast] + 4 Photon [chloroplast] + 2 Plastoquinone-9 [chloroplast] + 0.0101535 prot_G00236 [chloroplast] + 0.00851752 prot_G00247 [chloroplast] + 0.0043989 prot_G00294 [chloroplast] + 0.00585607 prot_G00357 [chloroplast] + 0.00411388 prot_G00602 [chloroplast] + 0.00354605 prot_G00645 [chloroplast] + 0.00334461 prot_G00899 [chloroplast] + 0.0105954 prot_G00948 [chloroplast] + 0.00747528 prot_G01087 [chloroplast] + 0.0033811 prot_G01673 [chloroplast] + 0.0170967 prot_G01712 [chloroplast] + 0.0118793 prot_G01719 [chloroplast] + 0.0266649 prot_G01737 [chloroplast] + 0.0144323 prot_P56761 [chloroplast] + 0.00342562 prot_P56779 [chloroplast] + 0.00150243 prot_P56781 [chloroplast] + 0.0025454 prot_P56782 [chloroplast] + 0.00239724 prot_P56790 [chloroplast] + 0.00163125 prot_P60129 [chloroplast] + 0.00139477 prot_P61839 [chloroplast] + 0.00161446 prot_P62095 [chloroplast] + 0.00152104 prot_P62100 [chloroplast] + 0.00138054 prot_P62109 [chloroplast] + 0.00172321 prot_P62113 [chloroplast] -> O2, oxygen [chloroplast] + 4 H+, proton [thylakoidLumen] + 2 Plastoquinol-9 [chloroplast]
   Genes: ATSah_0_CG10660 and ATSah_0_CG10880 and ATSah_0_CG11100 and ATSah_0_CG11620 and ATSah_0_1G15510 and ATSah_0_1G42560 and ATSah_0_1G60130 and ATSah_0_1G70900 and ATSah_0_2G15380 and ATSah_0_2G30860 and ATSah_0_3G30240 and ATSah_0_3G46130 and ATSah_0_4G14820 and AtCg00070 and AtCg00080 and AtCg00220 and AtCg00270 and AtCg00300 and AtCg00550 and AtCg00560 and AtCg00570 and AtCg00580 and AtCg00690 and AtCg00700
   KEGG R09503; MetaNetX MNXR112923

974. photosystem II (PSII_h_EXP_686), EC 1.10.3.9
   2 H2O, water [chloroplast] + 4 H+, proton [chloroplast] + 4 Photon [chloroplast] + 2 Plastoquinone-9 [chloroplast] + 0.0101535 prot_G00236 [chloroplast] + 0.00851752 prot_G00247 [chloroplast] + 0.0043989 prot_G00294 [chloroplast] + 0.00585607 prot_G00357 [chloroplast] + 0.00411388 prot_G00602 [chloroplast] + 0.00354605 prot_G00645 [chloroplast] + 0.00334461 prot_G00899 [chloroplast] + 0.0105954 prot_G00948 [chloroplast] + 0.00747528 prot_G01087 [chloroplast] + 0.0033811 prot_G01591 [chloroplast] + 0.0170967 prot_G01606 [chloroplast] + 0.0266649 prot_G01623 [chloroplast] + 0.0118793 prot_G01719 [chloroplast] + 0.0144323 prot_P56761 [chloroplast] + 0.00342562 prot_P56779 [chloroplast] + 0.00150243 prot_P56781 [chloroplast] + 0.0025454 prot_P56782 [chloroplast] + 0.00239724 prot_P56790 [chloroplast] + 0.00163125 prot_P60129 [chloroplast] + 0.00139477 prot_P61839 [chloroplast] + 0.00161446 prot_P62095 [chloroplast] + 0.00152104 prot_P62100 [chloroplast] + 0.00138054 prot_P62109 [chloroplast] + 0.00172321 prot_P62113 [chloroplast] -> O2, oxygen [chloroplast] + 4 H+, proton [thylakoidLumen] + 2 Plastoquinol-9 [chloroplast]
   Genes: ATSah_0_CG10560 and ATSah_0_CG10990 and ATSah_0_CG11090 and ATSah_0_CG11620 and ATSah_0_1G15510 and ATSah_0_1G42560 and ATSah_0_1G60130 and ATSah_0_1G70900 and ATSah_0_2G15380 and ATSah_0_2G30860 and ATSah_0_3G30240 and ATSah_0_3G46130 and ATSah_0_4G14820 and AtCg00070 and AtCg00080 and AtCg00220 and AtCg00270 and AtCg00300 and AtCg00550 and AtCg00560 and AtCg00570 and AtCg00580 and AtCg00690 and AtCg00700
   KEGG R09503; MetaNetX MNXR112923

975. photosystem II (PSII_h_EXP_687), EC 1.10.3.9
   2 H2O, water [chloroplast] + 4 H+, proton [chloroplast] + 4 Photon [chloroplast] + 2 Plastoquinone-9 [chloroplast] + 0.0101535 prot_G00236 [chloroplast] + 0.00851752 prot_G00247 [chloroplast] + 0.0043989 prot_G00294 [chloroplast] + 0.00585607 prot_G00357 [chloroplast] + 0.00411388 prot_G00602 [chloroplast] + 0.00354605 prot_G00645 [chloroplast] + 0.00334461 prot_G00899 [chloroplast] + 0.0105954 prot_G00948 [chloroplast] + 0.00747528 prot_G01087 [chloroplast] + 0.0266649 prot_G01623 [chloroplast] + 0.0170967 prot_G01637 [chloroplast] + 0.0033811 prot_G01673 [chloroplast] + 0.0118793 prot_G01719 [chloroplast] + 0.0144323 prot_P56761 [chloroplast] + 0.00342562 prot_P56779 [chloroplast] + 0.00150243 prot_P56781 [chloroplast] + 0.0025454 prot_P56782 [chloroplast] + 0.00239724 prot_P56790 [chloroplast] + 0.00163125 prot_P60129 [chloroplast] + 0.00139477 prot_P61839 [chloroplast] + 0.00161446 prot_P62095 [chloroplast] + 0.00152104 prot_P62100 [chloroplast] + 0.00138054 prot_P62109 [chloroplast] + 0.00172321 prot_P62113 [chloroplast] -> O2, oxygen [chloroplast] + 4 H+, proton [thylakoidLumen] + 2 Plastoquinol-9 [chloroplast]
   Genes: ATSah_0_CG10560 and ATSah_0_CG10980 and ATSah_0_CG11100 and ATSah_0_CG11620 and ATSah_0_1G15510 and ATSah_0_1G42560 and ATSah_0_1G60130 and ATSah_0_1G70900 and ATSah_0_2G15380 and ATSah_0_2G30860 and ATSah_0_3G30240 and ATSah_0_3G46130 and ATSah_0_4G14820 and AtCg00070 and AtCg00080 and AtCg00220 and AtCg00270 and AtCg00300 and AtCg00550 and AtCg00560 and AtCg00570 and AtCg00580 and AtCg00690 and AtCg00700
   KEGG R09503; MetaNetX MNXR112923

976. photosystem II (PSII_h_EXP_688), EC 1.10.3.9
   2 H2O, water [chloroplast] + 4 H+, proton [chloroplast] + 4 Photon [chloroplast] + 2 Plastoquinone-9 [chloroplast] + 0.0101535 prot_G00236 [chloroplast] + 0.00851752 prot_G00247 [chloroplast] + 0.0043989 prot_G00294 [chloroplast] + 0.00585607 prot_G00357 [chloroplast] + 0.00411388 prot_G00602 [chloroplast] + 0.00354605 prot_G00645 [chloroplast] + 0.00334461 prot_G00899 [chloroplast] + 0.0105954 prot_G00948 [chloroplast] + 0.00747528 prot_G01087 [chloroplast] + 0.0033811 prot_G01591 [chloroplast] + 0.0170967 prot_G01637 [chloroplast] + 0.0118793 prot_G01719 [chloroplast] + 0.0266649 prot_G01737 [chloroplast] + 0.0144323 prot_P56761 [chloroplast] + 0.00342562 prot_P56779 [chloroplast] + 0.00150243 prot_P56781 [chloroplast] + 0.0025454 prot_P56782 [chloroplast] + 0.00239724 prot_P56790 [chloroplast] + 0.00163125 prot_P60129 [chloroplast] + 0.00139477 prot_P61839 [chloroplast] + 0.00161446 prot_P62095 [chloroplast] + 0.00152104 prot_P62100 [chloroplast] + 0.00138054 prot_P62109 [chloroplast] + 0.00172321 prot_P62113 [chloroplast] -> O2, oxygen [chloroplast] + 4 H+, proton [thylakoidLumen] + 2 Plastoquinol-9 [chloroplast]
   Genes: ATSah_0_CG10660 and ATSah_0_CG10980 and ATSah_0_CG10990 and ATSah_0_CG11620 and ATSah_0_1G15510 and ATSah_0_1G42560 and ATSah_0_1G60130 and ATSah_0_1G70900 and ATSah_0_2G15380 and ATSah_0_2G30860 and ATSah_0_3G30240 and ATSah_0_3G46130 and ATSah_0_4G14820 and AtCg00070 and AtCg00080 and AtCg00220 and AtCg00270 and AtCg00300 and AtCg00550 and AtCg00560 and AtCg00570 and AtCg00580 and AtCg00690 and AtCg00700
   KEGG R09503; MetaNetX MNXR112923

977. photosystem II (PSII_h_EXP_689), EC 1.10.3.9
   2 H2O, water [chloroplast] + 4 H+, proton [chloroplast] + 4 Photon [chloroplast] + 2 Plastoquinone-9 [chloroplast] + 0.0101535 prot_G00236 [chloroplast] + 0.00851752 prot_G00247 [chloroplast] + 0.0043989 prot_G00294 [chloroplast] + 0.00585607 prot_G00357 [chloroplast] + 0.00411388 prot_G00602 [chloroplast] + 0.00354605 prot_G00645 [chloroplast] + 0.00334461 prot_G00899 [chloroplast] + 0.0105954 prot_G00948 [chloroplast] + 0.00747528 prot_G01087 [chloroplast] + 0.0170967 prot_G01606 [chloroplast] + 0.0033811 prot_G01673 [chloroplast] + 0.0118793 prot_G01693 [chloroplast] + 0.0266649 prot_G01722 [chloroplast] + 0.0144323 prot_P56761 [chloroplast] + 0.00342562 prot_P56779 [chloroplast] + 0.00150243 prot_P56781 [chloroplast] + 0.0025454 prot_P56782 [chloroplast] + 0.00239724 prot_P56790 [chloroplast] + 0.00163125 prot_P60129 [chloroplast] + 0.00139477 prot_P61839 [chloroplast] + 0.00161446 prot_P62095 [chloroplast] + 0.00152104 prot_P62100 [chloroplast] + 0.00138054 prot_P62109 [chloroplast] + 0.00172321 prot_P62113 [chloroplast] -> O2, oxygen [chloroplast] + 4 H+, proton [thylakoidLumen] + 2 Plastoquinol-9 [chloroplast]
   Genes: ATSah_0_CG10620 and ATSah_0_CG11090 and ATSah_0_CG11100 and ATSah_0_CG11420 and ATSah_0_1G15510 and ATSah_0_1G42560 and ATSah_0_1G60130 and ATSah_0_1G70900 and ATSah_0_2G15380 and ATSah_0_2G30860 and ATSah_0_3G30240 and ATSah_0_3G46130 and ATSah_0_4G14820 and AtCg00070 and AtCg00080 and AtCg00220 and AtCg00270 and AtCg00300 and AtCg00550 and AtCg00560 and AtCg00570 and AtCg00580 and AtCg00690 and AtCg00700
   KEGG R09503; MetaNetX MNXR112923

978. photosystem II (PSII_h_EXP_69), EC 1.10.3.9
   2 H2O, water [chloroplast] + 4 H+, proton [chloroplast] + 4 Photon [chloroplast] + 2 Plastoquinone-9 [chloroplast] + 0.0101535 prot_G00236 [chloroplast] + 0.00851752 prot_G00247 [chloroplast] + 0.0043989 prot_G00294 [chloroplast] + 0.00585607 prot_G00357 [chloroplast] + 0.00411388 prot_G00602 [chloroplast] + 0.00354605 prot_G00645 [chloroplast] + 0.00334461 prot_G00899 [chloroplast] + 0.00721216 prot_G00996 [chloroplast] + 0.0106338 prot_G01424 [chloroplast] + 0.0033811 prot_G01591 [chloroplast] + 0.0266649 prot_G01623 [chloroplast] + 0.0118793 prot_G01693 [chloroplast] + 0.0170967 prot_G01712 [chloroplast] + 0.0144323 prot_P56761 [chloroplast] + 0.00342562 prot_P56779 [chloroplast] + 0.00150243 prot_P56781 [chloroplast] + 0.0025454 prot_P56782 [chloroplast] + 0.00239724 prot_P56790 [chloroplast] + 0.00163125 prot_P60129 [chloroplast] + 0.00139477 prot_P61839 [chloroplast] + 0.00161446 prot_P62095 [chloroplast] + 0.00152104 prot_P62100 [chloroplast] + 0.00138054 prot_P62109 [chloroplast] + 0.00172321 prot_P62113 [chloroplast] -> O2, oxygen [chloroplast] + 4 H+, proton [thylakoidLumen] + 2 Plastoquinol-9 [chloroplast]
   Genes: ATSah_0_CG10560 and ATSah_0_CG10880 and ATSah_0_CG10990 and ATSah_0_CG11420 and ATSah_0_1G15510 and ATSah_0_1G42560 and ATSah_0_1G60130 and ATSah_0_1G70900 and ATSah_0_2G15380 and ATSah_0_2G30860 and ATSah_0_3G30240 and ATSah_0_4G29200 and ATSah_0_5G64760 and AtCg00070 and AtCg00080 and AtCg00220 and AtCg00270 and AtCg00300 and AtCg00550 and AtCg00560 and AtCg00570 and AtCg00580 and AtCg00690 and AtCg00700
   KEGG R09503; MetaNetX MNXR112923

979. photosystem II (PSII_h_EXP_690), EC 1.10.3.9
   2 H2O, water [chloroplast] + 4 H+, proton [chloroplast] + 4 Photon [chloroplast] + 2 Plastoquinone-9 [chloroplast] + 0.0101535 prot_G00236 [chloroplast] + 0.00851752 prot_G00247 [chloroplast] + 0.0043989 prot_G00294 [chloroplast] + 0.00585607 prot_G00357 [chloroplast] + 0.00411388 prot_G00602 [chloroplast] + 0.00354605 prot_G00645 [chloroplast] + 0.00334461 prot_G00899 [chloroplast] + 0.0105954 prot_G00948 [chloroplast] + 0.00747528 prot_G01087 [chloroplast] + 0.0170967 prot_G01606 [chloroplast] + 0.0033811 prot_G01701 [chloroplast] + 0.0118793 prot_G01719 [chloroplast] + 0.0266649 prot_G01722 [chloroplast] + 0.0144323 prot_P56761 [chloroplast] + 0.00342562 prot_P56779 [chloroplast] + 0.00150243 prot_P56781 [chloroplast] + 0.0025454 prot_P56782 [chloroplast] + 0.00239724 prot_P56790 [chloroplast] + 0.00163125 prot_P60129 [chloroplast] + 0.00139477 prot_P61839 [chloroplast] + 0.00161446 prot_P62095 [chloroplast] + 0.00152104 prot_P62100 [chloroplast] + 0.00138054 prot_P62109 [chloroplast] + 0.00172321 prot_P62113 [chloroplast] -> O2, oxygen [chloroplast] + 4 H+, proton [thylakoidLumen] + 2 Plastoquinol-9 [chloroplast]
   Genes: ATSah_0_CG10620 and ATSah_0_CG10890 and ATSah_0_CG11090 and ATSah_0_CG11620 and ATSah_0_1G15510 and ATSah_0_1G42560 and ATSah_0_1G60130 and ATSah_0_1G70900 and ATSah_0_2G15380 and ATSah_0_2G30860 and ATSah_0_3G30240 and ATSah_0_3G46130 and ATSah_0_4G14820 and AtCg00070 and AtCg00080 and AtCg00220 and AtCg00270 and AtCg00300 and AtCg00550 and AtCg00560 and AtCg00570 and AtCg00580 and AtCg00690 and AtCg00700
   KEGG R09503; MetaNetX MNXR112923

980. photosystem II (PSII_h_EXP_691), EC 1.10.3.9
   2 H2O, water [chloroplast] + 4 H+, proton [chloroplast] + 4 Photon [chloroplast] + 2 Plastoquinone-9 [chloroplast] + 0.0101535 prot_G00236 [chloroplast] + 0.00851752 prot_G00247 [chloroplast] + 0.0043989 prot_G00294 [chloroplast] + 0.00585607 prot_G00357 [chloroplast] + 0.00411388 prot_G00602 [chloroplast] + 0.00354605 prot_G00645 [chloroplast] + 0.00334461 prot_G00899 [chloroplast] + 0.0105954 prot_G00948 [chloroplast] + 0.00747528 prot_G01087 [chloroplast] + 0.0033811 prot_G01673 [chloroplast] + 0.0170967 prot_G01712 [chloroplast] + 0.0118793 prot_G01719 [chloroplast] + 0.0266649 prot_G01722 [chloroplast] + 0.0144323 prot_P56761 [chloroplast] + 0.00342562 prot_P56779 [chloroplast] + 0.00150243 prot_P56781 [chloroplast] + 0.0025454 prot_P56782 [chloroplast] + 0.00239724 prot_P56790 [chloroplast] + 0.00163125 prot_P60129 [chloroplast] + 0.00139477 prot_P61839 [chloroplast] + 0.00161446 prot_P62095 [chloroplast] + 0.00152104 prot_P62100 [chloroplast] + 0.00138054 prot_P62109 [chloroplast] + 0.00172321 prot_P62113 [chloroplast] -> O2, oxygen [chloroplast] + 4 H+, proton [thylakoidLumen] + 2 Plastoquinol-9 [chloroplast]
   Genes: ATSah_0_CG10620 and ATSah_0_CG10880 and ATSah_0_CG11100 and ATSah_0_CG11620 and ATSah_0_1G15510 and ATSah_0_1G42560 and ATSah_0_1G60130 and ATSah_0_1G70900 and ATSah_0_2G15380 and ATSah_0_2G30860 and ATSah_0_3G30240 and ATSah_0_3G46130 and ATSah_0_4G14820 and AtCg00070 and AtCg00080 and AtCg00220 and AtCg00270 and AtCg00300 and AtCg00550 and AtCg00560 and AtCg00570 and AtCg00580 and AtCg00690 and AtCg00700
   KEGG R09503; MetaNetX MNXR112923

981. photosystem II (PSII_h_EXP_692), EC 1.10.3.9
   2 H2O, water [chloroplast] + 4 H+, proton [chloroplast] + 4 Photon [chloroplast] + 2 Plastoquinone-9 [chloroplast] + 0.0101535 prot_G00236 [chloroplast] + 0.00851752 prot_G00247 [chloroplast] + 0.0043989 prot_G00294 [chloroplast] + 0.00585607 prot_G00357 [chloroplast] + 0.00411388 prot_G00602 [chloroplast] + 0.00354605 prot_G00645 [chloroplast] + 0.00334461 prot_G00899 [chloroplast] + 0.0105954 prot_G00948 [chloroplast] + 0.00747528 prot_G01087 [chloroplast] + 0.0033811 prot_G01591 [chloroplast] + 0.0170967 prot_G01637 [chloroplast] + 0.0118793 prot_G01719 [chloroplast] + 0.0266649 prot_G01722 [chloroplast] + 0.0144323 prot_P56761 [chloroplast] + 0.00342562 prot_P56779 [chloroplast] + 0.00150243 prot_P56781 [chloroplast] + 0.0025454 prot_P56782 [chloroplast] + 0.00239724 prot_P56790 [chloroplast] + 0.00163125 prot_P60129 [chloroplast] + 0.00139477 prot_P61839 [chloroplast] + 0.00161446 prot_P62095 [chloroplast] + 0.00152104 prot_P62100 [chloroplast] + 0.00138054 prot_P62109 [chloroplast] + 0.00172321 prot_P62113 [chloroplast] -> O2, oxygen [chloroplast] + 4 H+, proton [thylakoidLumen] + 2 Plastoquinol-9 [chloroplast]
   Genes: ATSah_0_CG10620 and ATSah_0_CG10980 and ATSah_0_CG10990 and ATSah_0_CG11620 and ATSah_0_1G15510 and ATSah_0_1G42560 and ATSah_0_1G60130 and ATSah_0_1G70900 and ATSah_0_2G15380 and ATSah_0_2G30860 and ATSah_0_3G30240 and ATSah_0_3G46130 and ATSah_0_4G14820 and AtCg00070 and AtCg00080 and AtCg00220 and AtCg00270 and AtCg00300 and AtCg00550 and AtCg00560 and AtCg00570 and AtCg00580 and AtCg00690 and AtCg00700
   KEGG R09503; MetaNetX MNXR112923

982. photosystem II (PSII_h_EXP_693), EC 1.10.3.9
   2 H2O, water [chloroplast] + 4 H+, proton [chloroplast] + 4 Photon [chloroplast] + 2 Plastoquinone-9 [chloroplast] + 0.0101535 prot_G00236 [chloroplast] + 0.00851752 prot_G00247 [chloroplast] + 0.0043989 prot_G00294 [chloroplast] + 0.00585607 prot_G00357 [chloroplast] + 0.00411388 prot_G00602 [chloroplast] + 0.00354605 prot_G00645 [chloroplast] + 0.00334461 prot_G00899 [chloroplast] + 0.0105954 prot_G00948 [chloroplast] + 0.00747528 prot_G01087 [chloroplast] + 0.0266649 prot_G01579 [chloroplast] + 0.0033811 prot_G01591 [chloroplast] + 0.0170967 prot_G01606 [chloroplast] + 0.0118793 prot_G01719 [chloroplast] + 0.0144323 prot_P56761 [chloroplast] + 0.00342562 prot_P56779 [chloroplast] + 0.00150243 prot_P56781 [chloroplast] + 0.0025454 prot_P56782 [chloroplast] + 0.00239724 prot_P56790 [chloroplast] + 0.00163125 prot_P60129 [chloroplast] + 0.00139477 prot_P61839 [chloroplast] + 0.00161446 prot_P62095 [chloroplast] + 0.00152104 prot_P62100 [chloroplast] + 0.00138054 prot_P62109 [chloroplast] + 0.00172321 prot_P62113 [chloroplast] -> O2, oxygen [chloroplast] + 4 H+, proton [thylakoidLumen] + 2 Plastoquinol-9 [chloroplast]
   Genes: ATSah_0_CG10480 and ATSah_0_CG10990 and ATSah_0_CG11090 and ATSah_0_CG11620 and ATSah_0_1G15510 and ATSah_0_1G42560 and ATSah_0_1G60130 and ATSah_0_1G70900 and ATSah_0_2G15380 and ATSah_0_2G30860 and ATSah_0_3G30240 and ATSah_0_3G46130 and ATSah_0_4G14820 and AtCg00070 and AtCg00080 and AtCg00220 and AtCg00270 and AtCg00300 and AtCg00550 and AtCg00560 and AtCg00570 and AtCg00580 and AtCg00690 and AtCg00700
   KEGG R09503; MetaNetX MNXR112923

983. photosystem II (PSII_h_EXP_694), EC 1.10.3.9
   2 H2O, water [chloroplast] + 4 H+, proton [chloroplast] + 4 Photon [chloroplast] + 2 Plastoquinone-9 [chloroplast] + 0.0101535 prot_G00236 [chloroplast] + 0.00851752 prot_G00247 [chloroplast] + 0.0043989 prot_G00294 [chloroplast] + 0.00585607 prot_G00357 [chloroplast] + 0.00411388 prot_G00602 [chloroplast] + 0.00354605 prot_G00645 [chloroplast] + 0.00334461 prot_G00899 [chloroplast] + 0.0105954 prot_G00948 [chloroplast] + 0.00747528 prot_G01087 [chloroplast] + 0.0266649 prot_G01579 [chloroplast] + 0.0170967 prot_G01637 [chloroplast] + 0.0033811 prot_G01673 [chloroplast] + 0.0118793 prot_G01719 [chloroplast] + 0.0144323 prot_P56761 [chloroplast] + 0.00342562 prot_P56779 [chloroplast] + 0.00150243 prot_P56781 [chloroplast] + 0.0025454 prot_P56782 [chloroplast] + 0.00239724 prot_P56790 [chloroplast] + 0.00163125 prot_P60129 [chloroplast] + 0.00139477 prot_P61839 [chloroplast] + 0.00161446 prot_P62095 [chloroplast] + 0.00152104 prot_P62100 [chloroplast] + 0.00138054 prot_P62109 [chloroplast] + 0.00172321 prot_P62113 [chloroplast] -> O2, oxygen [chloroplast] + 4 H+, proton [thylakoidLumen] + 2 Plastoquinol-9 [chloroplast]
   Genes: ATSah_0_CG10480 and ATSah_0_CG10980 and ATSah_0_CG11100 and ATSah_0_CG11620 and ATSah_0_1G15510 and ATSah_0_1G42560 and ATSah_0_1G60130 and ATSah_0_1G70900 and ATSah_0_2G15380 and ATSah_0_2G30860 and ATSah_0_3G30240 and ATSah_0_3G46130 and ATSah_0_4G14820 and AtCg00070 and AtCg00080 and AtCg00220 and AtCg00270 and AtCg00300 and AtCg00550 and AtCg00560 and AtCg00570 and AtCg00580 and AtCg00690 and AtCg00700
   KEGG R09503; MetaNetX MNXR112923

984. photosystem II (PSII_h_EXP_695), EC 1.10.3.9
   2 H2O, water [chloroplast] + 4 H+, proton [chloroplast] + 4 Photon [chloroplast] + 2 Plastoquinone-9 [chloroplast] + 0.0101535 prot_G00236 [chloroplast] + 0.00851752 prot_G00247 [chloroplast] + 0.0043989 prot_G00294 [chloroplast] + 0.00585607 prot_G00357 [chloroplast] + 0.00411388 prot_G00602 [chloroplast] + 0.00354605 prot_G00645 [chloroplast] + 0.00334461 prot_G00899 [chloroplast] + 0.0105954 prot_G00948 [chloroplast] + 0.00747528 prot_G01087 [chloroplast] + 0.0170967 prot_G01606 [chloroplast] + 0.0266649 prot_G01623 [chloroplast] + 0.0033811 prot_G01673 [chloroplast] + 0.0118793 prot_G01693 [chloroplast] + 0.0144323 prot_P56761 [chloroplast] + 0.00342562 prot_P56779 [chloroplast] + 0.00150243 prot_P56781 [chloroplast] + 0.0025454 prot_P56782 [chloroplast] + 0.00239724 prot_P56790 [chloroplast] + 0.00163125 prot_P60129 [chloroplast] + 0.00139477 prot_P61839 [chloroplast] + 0.00161446 prot_P62095 [chloroplast] + 0.00152104 prot_P62100 [chloroplast] + 0.00138054 prot_P62109 [chloroplast] + 0.00172321 prot_P62113 [chloroplast] -> O2, oxygen [chloroplast] + 4 H+, proton [thylakoidLumen] + 2 Plastoquinol-9 [chloroplast]
   Genes: ATSah_0_CG10560 and ATSah_0_CG11090 and ATSah_0_CG11100 and ATSah_0_CG11420 and ATSah_0_1G15510 and ATSah_0_1G42560 and ATSah_0_1G60130 and ATSah_0_1G70900 and ATSah_0_2G15380 and ATSah_0_2G30860 and ATSah_0_3G30240 and ATSah_0_3G46130 and ATSah_0_4G14820 and AtCg00070 and AtCg00080 and AtCg00220 and AtCg00270 and AtCg00300 and AtCg00550 and AtCg00560 and AtCg00570 and AtCg00580 and AtCg00690 and AtCg00700
   KEGG R09503; MetaNetX MNXR112923

985. photosystem II (PSII_h_EXP_696), EC 1.10.3.9
   2 H2O, water [chloroplast] + 4 H+, proton [chloroplast] + 4 Photon [chloroplast] + 2 Plastoquinone-9 [chloroplast] + 0.0101535 prot_G00236 [chloroplast] + 0.00851752 prot_G00247 [chloroplast] + 0.0043989 prot_G00294 [chloroplast] + 0.00585607 prot_G00357 [chloroplast] + 0.00411388 prot_G00602 [chloroplast] + 0.00354605 prot_G00645 [chloroplast] + 0.00334461 prot_G00899 [chloroplast] + 0.0105954 prot_G00948 [chloroplast] + 0.00747528 prot_G01087 [chloroplast] + 0.0033811 prot_G01591 [chloroplast] + 0.0170967 prot_G01606 [chloroplast] + 0.0118793 prot_G01693 [chloroplast] + 0.0266649 prot_G01737 [chloroplast] + 0.0144323 prot_P56761 [chloroplast] + 0.00342562 prot_P56779 [chloroplast] + 0.00150243 prot_P56781 [chloroplast] + 0.0025454 prot_P56782 [chloroplast] + 0.00239724 prot_P56790 [chloroplast] + 0.00163125 prot_P60129 [chloroplast] + 0.00139477 prot_P61839 [chloroplast] + 0.00161446 prot_P62095 [chloroplast] + 0.00152104 prot_P62100 [chloroplast] + 0.00138054 prot_P62109 [chloroplast] + 0.00172321 prot_P62113 [chloroplast] -> O2, oxygen [chloroplast] + 4 H+, proton [thylakoidLumen] + 2 Plastoquinol-9 [chloroplast]
   Genes: ATSah_0_CG10660 and ATSah_0_CG10990 and ATSah_0_CG11090 and ATSah_0_CG11420 and ATSah_0_1G15510 and ATSah_0_1G42560 and ATSah_0_1G60130 and ATSah_0_1G70900 and ATSah_0_2G15380 and ATSah_0_2G30860 and ATSah_0_3G30240 and ATSah_0_3G46130 and ATSah_0_4G14820 and AtCg00070 and AtCg00080 and AtCg00220 and AtCg00270 and AtCg00300 and AtCg00550 and AtCg00560 and AtCg00570 and AtCg00580 and AtCg00690 and AtCg00700
   KEGG R09503; MetaNetX MNXR112923

986. photosystem II (PSII_h_EXP_697), EC 1.10.3.9
   2 H2O, water [chloroplast] + 4 H+, proton [chloroplast] + 4 Photon [chloroplast] + 2 Plastoquinone-9 [chloroplast] + 0.0101535 prot_G00236 [chloroplast] + 0.00851752 prot_G00247 [chloroplast] + 0.0043989 prot_G00294 [chloroplast] + 0.00585607 prot_G00357 [chloroplast] + 0.00411388 prot_G00602 [chloroplast] + 0.00354605 prot_G00645 [chloroplast] + 0.00334461 prot_G00899 [chloroplast] + 0.0105954 prot_G00948 [chloroplast] + 0.00747528 prot_G01087 [chloroplast] + 0.0170967 prot_G01637 [chloroplast] + 0.0033811 prot_G01673 [chloroplast] + 0.0118793 prot_G01693 [chloroplast] + 0.0266649 prot_G01737 [chloroplast] + 0.0144323 prot_P56761 [chloroplast] + 0.00342562 prot_P56779 [chloroplast] + 0.00150243 prot_P56781 [chloroplast] + 0.0025454 prot_P56782 [chloroplast] + 0.00239724 prot_P56790 [chloroplast] + 0.00163125 prot_P60129 [chloroplast] + 0.00139477 prot_P61839 [chloroplast] + 0.00161446 prot_P62095 [chloroplast] + 0.00152104 prot_P62100 [chloroplast] + 0.00138054 prot_P62109 [chloroplast] + 0.00172321 prot_P62113 [chloroplast] -> O2, oxygen [chloroplast] + 4 H+, proton [thylakoidLumen] + 2 Plastoquinol-9 [chloroplast]
   Genes: ATSah_0_CG10660 and ATSah_0_CG10980 and ATSah_0_CG11100 and ATSah_0_CG11420 and ATSah_0_1G15510 and ATSah_0_1G42560 and ATSah_0_1G60130 and ATSah_0_1G70900 and ATSah_0_2G15380 and ATSah_0_2G30860 and ATSah_0_3G30240 and ATSah_0_3G46130 and ATSah_0_4G14820 and AtCg00070 and AtCg00080 and AtCg00220 and AtCg00270 and AtCg00300 and AtCg00550 and AtCg00560 and AtCg00570 and AtCg00580 and AtCg00690 and AtCg00700
   KEGG R09503; MetaNetX MNXR112923